v4.1.2 (Halion1/dFBA-Y.lipo): Pentose and glucuronate interconversions
Organism: Yarrowia lipolytica
15 reactions and 23 genes.

- D-glyceraldehyde + H+ + NADPH -> glycerol + NADP(+) in the cytoplasm. alcohol dehydrogenase (glycerol, NADP) (EC 1.1.1.-, 1.1.1.21), encoded by YALI0A15906g or YALI0B07117g or YALI0B21780g or YALI0C09119g or YALI0C13508g or YALI0D04092g or YALI0D07634g or YALI0E18348g or YALI0F06974g or YALI0F18590g. PMID 12210903. KEGG R01041. Reaction included due to bidirectional BLAST with S. cerevisiae gene, added by getModelFromHomology
- 2-methylbutanal + H+ + NADPH -> 2-methylbutanol + NADP(+) in the cytoplasm. aldehyde dehydrogenase (2-methylbutanol, NADP) (EC 1.1.1.-, 1.1.1.2), encoded by YALI0A15906g or YALI0B07117g or YALI0B21780g or YALI0C09119g or YALI0C13508g or YALI0D04092g or YALI0E18348g or YALI0F06974g or YALI0F18590g. PMID 12210903, 12423374. Reaction included due to bidirectional BLAST with S. cerevisiae gene, added by getModelFromHomology
- H+ + NADPH + L-arabinose -> NADP(+) + L-arabinitol in the cytoplasm. arabinose reductase (EC 1.1.1.-, 1.1.1.21), encoded by YALI0D07634g. KEGG R01759. Reaction included due to bidirectional BLAST with S. cerevisiae gene, added by getModelFromHomology
- D-glucitol + NAD -> D-fructose + H+ + NADH in the cytoplasm. D-sorbitol dehydrogenase (D-fructose producing) (EC 1.1.1.14), encoded by YALI0E12463g. KEGG R00875. Reaction included due to orthology and bidirectional BLAST with S. cerevisiae gene, added by getModelFromHomology
- H+ + methylglyoxal + NADPH -> (S)-lactaldehyde + NADP(+) in the cytoplasm. L-lactaldehyde:NADP+ 1-oxidoreductase (EC 1.1.1.-, 1.1.1.21, 1.1.1.265, 1.1.1.283), encoded by YALI0B08052g or YALI0C20251g or YALI0D07062g or YALI0D07634g or YALI0D08778g or YALI0D11616g or YALI0D12386g or YALI0F09097g or YALI0F24937g. PMID 12722185. KEGG R02260.
- L-glucitol + NAD -> H+ + L-sorbose + NADH in the cytoplasm. L-sorbitol dehydrogenase (L-sorbose-producing) (EC 1.1.1.14), encoded by YALI0E12463g. Reaction included due to orthology and bidirectional BLAST with S. cerevisiae gene, added by getModelFromHomology
- D-ribulose 5-phosphate <-> D-xylulose 5-phosphate in the cytoplasm. ribulose 5-phosphate 3-epimerase (EC 5.1.3.1), encoded by YALI0C11880g. PMID 9032985. KEGG R01529. Reaction included due to orthology and bidirectional BLAST with S. cerevisiae gene, added by getModelFromHomology
- D-glucose 1-phosphate + H+ + UTP <-> diphosphate + UDP-D-glucose in the cytoplasm. UTP-glucose-1-phosphate uridylyltransferase (EC 2.7.7.9), encoded by YALI0A02310g. PMID 7588797. KEGG R00289. Reaction included due to orthology and bidirectional BLAST with S. cerevisiae gene, added by getModelFromHomology
- H2O + 2 NAD + UDP-D-glucose <-> 3 H+ + 2 NADH + UDP-D-glucuronate in the cytoplasm. UDP-glucose:NAD+ 6-oxidoreductase (EC 1.1.1.22), encoded by YALI0D02321g. Reaction curated by previous model reconstruction (iNL895, iYL619_PCP, etc.)
- H+ + NADPH + D-xylose -> NADP(+) + xylitol in the cytoplasm. xylose reductase (EC 1.1.1.-, 1.1.1.21), encoded by YALI0D07634g. KEGG R01431. Reaction included due to bidirectional BLAST with S. cerevisiae gene, added by getModelFromHomology
- NAD + xylitol -> D-xylulose + H+ + NADH in the cytoplasm. xylitol dehydrogenase (D-xyulose-forming) (EC 1.1.1.9), encoded by YALI0E12463g. KEGG R01896. Reaction included due to orthology and bidirectional BLAST with S. cerevisiae gene, added by getModelFromHomology
- ATP + D-xylulose -> ADP + D-xylulose 5-phosphate + H+ in the cytoplasm. xylulokinase (EC 2.7.1.17), encoded by YALI0F10923g. KEGG R01639. Reaction included due to orthology and bidirectional BLAST with S. cerevisiae gene, added by getModelFromHomology
- D-xylulose + H+ + NADH <-> NAD + D-arabinitol in the cytoplasm. arabinitol dehydrogenase (EC 1.1.1.11), no gene assigned. Manual curation from iYali4
- ADP + D-erythrose 4-phosphate <-> ATP + erythrose in the cytoplasm. erythrose kinase, no gene assigned. Manual curation from iYali4
- H+ + NADH + erythrose <-> NAD + erythritol in the cytoplasm. erythrose reductase (EC 1.1.1.21), encoded by YALI0D07634g or YALI0F18590g or YALI0C13508g. Manual curation from iYali4